Path2Models BMID000000141624: Fructose and mannose metabolism
Organism: Caldivirga maquilingensis (strain ATCC 700844 / DSM 13496 / JCM 10307 / IC-167)
16 reactions and 17 genes.
The model assigns no subsystems; reactions are grouped by the KEGG pathway of their KEGG reaction, so a group may be only a fragment of its pathway. Arrows are two-way because the pipeline did not curate directions.

- D-fructofuranose 1,6-bisphosphate(4-) <-> D-glyceraldehyde 3-phosphate + glycerone phosphate in the intracellular. D-fructose-1,6-bisphosphate D-glyceraldehyde-3-phosphate-lyase (glycerone-phosphate-forming) (EC 4.1.2.13), encoded by fbp [Cmaq_1151] or CMAQ_RS06470 [Cmaq_1259] or MetaCyc_GH9M_1290_MONOMER. KEGG R01068, R01070.
- glycerone phosphate <-> D-glyceraldehyde 3-phosphate in the intracellular. D-glyceraldehyde-3-phosphate aldose-ketose-isomerase (EC 5.3.1.1), encoded by tpiA [Cmaq_0703] or MetaCyc_GH9M_717_MONOMER. KEGG R01015.
- D-glyceraldehyde + glycerone phosphate <-> D-fructofuranose 1-phosphate(2-) in the intracellular. D-Fructose 1-phosphate D-glyceraldehyde-3-phosphate-lyase (EC 4.1.2.13), encoded by fbp [Cmaq_1151] or CMAQ_RS06470 [Cmaq_1259] or MetaCyc_GH9M_1290_MONOMER. KEGG R02568.
- (S)-lactaldehyde + glycerone phosphate <-> L-fuculose 1-phosphate(2-) in the intracellular. L-Fuculose-1-phosphate lactaldehyde-lyase (EC 4.1.2.17), encoded by CMAQ_RS08720 [Cmaq_1697]. KEGG R02262.
- H(+) + D-fructofuranose 1,6-bisphosphate(4-) + ADP <-> ATP + beta-D-fructofuranose 6-phosphate(2-) in the intracellular. ATP:D-fructose-6-phosphate 1-phosphotransferase (EC 2.7.1.11), encoded by CMAQ_RS06475 [Cmaq_1260] or fbp [Cmaq_1151] or MetaCyc_GH9M_657_MONOMER or MetaCyc_GH9M_1291_MONOMER. KEGG R00756, R04779.
- H2O + D-fructofuranose 1,6-bisphosphate(4-) <-> beta-D-fructofuranose 6-phosphate(2-) + phosphate in the intracellular. D-Fructose-1,6-bisphosphate 1-phosphohydrolase (EC 3.1.3.11), encoded by fbp [Cmaq_1151] or CMAQ_RS06475 [Cmaq_1260]. KEGG R00762, R04780.
- H(+) + ADP + beta-D-fructofuranose 6-phosphate(2-) <-> beta-D-fructofuranose + ATP in the intracellular. ATP:D-fructose 6-phosphotransferase (EC 2.7.1.1, 2.7.1.4), encoded by CMAQ_RS07020 [Cmaq_1366]. KEGG R00760, R00867.
- alpha-D-glucose <-> beta-D-fructofuranose in the intracellular. alpha-D-Glucose aldose-ketose-isomerase (EC 5.3.1.5), encoded by CMAQ_RS03595 [Cmaq_0708]. KEGG R00878.
- beta-D-fructofuranose 6-phosphate(2-) <-> D-mannopyranose 6-phosphate(2-) in the intracellular. D-mannose-6-phosphate aldose-ketose-isomerase (EC 5.3.1.8), encoded by CMAQ_RS10130 [Cmaq_1967] or MetaCyc_GH9M_2013_MONOMER. KEGG R00772, R01819.
- alpha-D-mannose 1-phosphate(2-) <-> D-mannopyranose 6-phosphate(2-) in the intracellular. D-mannose 6-phosphate 1,6-phosphomutase (EC 5.4.2.8), encoded by glmM [Cmaq_1688]. KEGG R01818.
- H(+) + D-fructofuranose 1,6-bisphosphate(4-) + phosphate <-> diphosphate(3-) + beta-D-fructofuranose 6-phosphate(2-) in the intracellular. diphosphate:D-fructose-6-phosphate 1-phosphotransferase (EC 2.7.1.90), encoded by fbp [Cmaq_1151] or CMAQ_RS06475 [Cmaq_1260]. KEGG R00764, R02073.
- H(+) + GTP + alpha-D-mannose 1-phosphate(2-) <-> diphosphate(3-) + GDP-alpha-D-mannose in the intracellular. GTP:alpha-D-mannose-1-phosphate guanylyltransferase (EC 2.7.7.13), encoded by CMAQ_RS02855 [Cmaq_0561]. KEGG R00885.
- H(+) + GDP-alpha-D-mannose + phosphate <-> H(+) + GDP(2-) + alpha-D-mannose 1-phosphate(2-) in the intracellular. GDP:D-mannose-1-phosphate guanylyltransferase (EC 2.7.7.22), encoded by CMAQ_RS02855 [Cmaq_0561]. KEGG R00883.
- H(+) + L-rhamnulose 1-phosphate(2-) + ADP <-> L-rhamnulose + ATP in the intracellular. ATP:L-rhamnulose 1-phosphotransferase (EC 2.7.1.5), encoded by CMAQ_RS03600 [Cmaq_0709]. KEGG R03014.
- H2O + 2-dehydro-3-deoxy-L-rhamnonate <-> L-rhamnonate in the intracellular. L-Rhamnonate hydro-lyase (EC 4.2.1.90), encoded by rhmD [Cmaq_0174]. KEGG R03774.
- L-rhamnofuranose <-> L-rhamnopyranose in the intracellular. R02438, no gene assigned. KEGG R02438.

Genes: fbp, CMAQ_RS06470, MetaCyc_GH9M_1290_MONOMER, tpiA, MetaCyc_GH9M_717_MONOMER, CMAQ_RS06475, MetaCyc_GH9M_657_MONOMER, MetaCyc_GH9M_1291_MONOMER, CMAQ_RS03595, CMAQ_RS07020, CMAQ_RS10130, MetaCyc_GH9M_2013_MONOMER, glmM, CMAQ_RS02855, CMAQ_RS03600, rhmD, CMAQ_RS08720